One subsystem of Roseibacterium-elongatum (paromita98/RECONSTRUCTION-OF-GENOME-SCALE-METABOLIC-MODEL), a genome-scale metabolic model of Roseicyclus elongatus: 19 reactions and 9 genes.

1. (S)-malate:NAD+ oxidoreductase, EC 1.1.1.37
   NAD + L-Malate <=> H+ + NADH + Oxaloacetate  (cytosol)
   Genes: NZ_CP004372_1_1667996_1668865

2. acetyl-CoA:oxaloacetate C-acetyltransferase (thioester-hydrolysing), EC 2.3.3.3, 2.3.3.16, 2.3.3.1, 4.1.3.7
   H2O + Acetyl-CoA + Oxaloacetate => H+ + CoA + Citrate  (cytosol)

3. citrate hydroxymutase, EC 4.2.1.3, 4.2.1.4
   Citrate <=> Isocitrate  (cytosol)
   Genes: NZ_CP004372_1_2058122_2060854

4. Isocitrate:NAD+ oxidoreductase (decarboxylating), EC 1.1.1.87, 1.1.1.286
   NAD + Isocitrate => CO2 + NADH + 2-Oxoglutarate  (cytosol)

5. isocitrate hydro-lyase (cis-aconitate-forming), EC 4.2.1.3, 4.2.1.4
   Isocitrate <=> H2O + cis-Aconitate  (cytosol)
   Genes: NZ_CP004372_1_2058122_2060854

6. citrate hydro-lyase (cis-aconitate-forming), EC 4.2.1.3, 4.2.1.4
   Citrate <=> H2O + cis-Aconitate  (cytosol)
   Genes: NZ_CP004372_1_2058122_2060854

7. isocitrate hydro-lyase (cis-aconitate-forming), EC 4.2.1.3, 4.2.1.4
   D-threo-Isocitric acid <=> H2O + cis-Aconitate  (cytosol)
   Genes: NZ_CP004372_1_2058122_2060854

8. isocitrate hydro-lyase (cis-aconitate-forming), EC 4.2.1.3, 4.2.1.4
   D-erythro-Isocitric acid <=> H2O + cis-Aconitate  (cytosol)
   Genes: NZ_CP004372_1_2058122_2060854

9. citrate hydroxymutase, EC 4.2.1.3, 4.2.1.4
   Citrate <=> D-threo-Isocitric acid  (cytosol)
   Genes: NZ_CP004372_1_2058122_2060854

10. citrate hydroxymutase, EC 4.2.1.3, 4.2.1.4
   Citrate <=> D-erythro-Isocitric acid  (cytosol)
   Genes: NZ_CP004372_1_2058122_2060854

11. (S)-malate hydro-lyase (fumarate-forming), EC 4.2.1.2
   L-Malate <=> H2O + Fumarate  (cytosol)
   Genes: NZ_CP004372_1_2637784_2636411

12. fumarate reductase, EC 1.3.5.1
   Fumarate + Menaquinol 8 => Succinate + Menaquinone 8  (cytosol)
   Genes: NZ_CP004372_1_1661608_1660919

13. Succinate:CoA ligase (ADP-forming), EC 6.2.1.5
   ATP + CoA + Succinate <=> Phosphate + ADP + Succinyl-CoA  (cytosol)
   Genes: (NZ_CP004372_1_1671487_1672677 or NZ_CP004372_1_2182905_2184026) and (NZ_CP004372_1_1672686_1673549 or NZ_CP004372_1_2184096_2184971)

14. fumarate reductase complex (i.e. FRD, involved in anaerobic respiration, repressed in aerobic respiration), EC 1.3.5.1
   Succinate + Ubiquinone-8 => Fumarate + Ubiquinol-8  (cytosol)
   Genes: NZ_CP004372_1_1661608_1660919 or NZ_CP004372_1_1663525_1661729

15. fumarate reductase, EC 1.3.5.1
   Fumarate + 2-Demethylmenaquinol 8 => Succinate + 2-Demethylmenaquinone 8  (cytosol)
   Genes: NZ_CP004372_1_1661608_1660919

16. Succinic dehydrogenase, EC 1.3.5.1
   Succinate + Ubiquinone-6 => Fumarate + Ubiquinol-6  (cytosol)
   Genes: NZ_CP004372_1_1661608_1660919 or NZ_CP004372_1_1663525_1661729

17. succinate dehydrogenase (menaquinol 7:0 proton), EC 1.3.5.1
   Fumarate [cytosol] + mql7 [extracellular space] <=> Succinate [cytosol] + Menaquinone 7 [extracellular space]
   Genes: NZ_CP004372_1_1661608_1660919

18. succinate dehydrogenase (methylmenaquinol 7: 0proton), EC 1.3.5.1
   Fumarate [cytosol] + methymenaquinol 7 [extracellular space] => Succinate [cytosol] + methylmenaquinone 7 [extracellular space]
   Genes: NZ_CP004372_1_1661608_1660919

19. Itaconate:CoA ligase (ADP-forming), EC 6.2.1.5
   H+ + ATP + CoA + Itaconate <=> Phosphate + ADP + Itaconyl-CoA  (cytosol)
   Genes: (NZ_CP004372_1_1671487_1672677 or NZ_CP004372_1_2182905_2184026) and (NZ_CP004372_1_1672686_1673549 or NZ_CP004372_1_2184096_2184971)

Subsystem: TCA cycle II (plants and fungi)